One subsystem of Latilactobacillus_curvatus_ELA214002__testmultiplegenomes.RAST.fbamodel (TheMEMOLab/SalmonMicrobialGenomeAtlas_SMGA), a genome-scale metabolic model of Latilactobacillus curvatus: 11 reactions and 13 genes.
The model file names no subsystems; reactions are grouped by the subsystem or pathway that their identifiers have in BiGG, VMH, KEGG or MetaCyc, so a group may be only a fragment of its pathway.

reaction | equation | compartment | EC | gene rule | PMID
N acetylmuramate 6 phosphate hydro lyase N acetyl D glucosamine 6 phosphate forming | H2O + MurNAc 6-phosphate ⇌ H+ + D-Lactate + N-Acetyl-D-glucosamine 6-phosphate | cytosol_0 | 4.2.1.126 | Latilactobacillus_curvatus_ELA214002__testmultiplegenomes.RAST.CDS.1177 | -
N-Acetyl-D-glucosamine-6-phosphate amidohydrolase | H2O + N-Acetyl-D-glucosamine 6-phosphate ⇌ Acetate + D-Glucosamine phosphate | cytosol_0 | 3.5.1.25 | Latilactobacillus_curvatus_ELA214002__testmultiplegenomes.RAST.CDS.1774 | -
D glucosamine 6 phosphate aminohydrolase ketol isomerizing | H2O + D-Glucosamine phosphate → NH3 + D-fructose-6-phosphate | cytosol_0 | 3.5.99.6 | Latilactobacillus_curvatus_ELA214002__testmultiplegenomes.RAST.CDS.1568 | -
D-Glucosamine 1-phosphate 1,6-phosphomutase | D-Glucosamine1-phosphate ⇌ D-Glucosamine phosphate | cytosol_0 | 5.4.2.10 | Latilactobacillus_curvatus_ELA214002__testmultiplegenomes.RAST.CDS.387 or Latilactobacillus_curvatus_ELA214002__testmultiplegenomes.RAST.CDS.756 | -
UDP-N-acetylmuramate:NADP+ oxidoreductase | NADP + UDP-MurNAc ⇌ NADPH + H+ + UDP-N-acetylglucosamine enolpyruvate | cytosol_0 | 1.1.1.158, 1.3.1.98 | Latilactobacillus_curvatus_ELA214002__testmultiplegenomes.RAST.CDS.736 | -
Acetyl-CoA:D-glucosamine-1-phosphate N-acetyltransferase | Acetyl-CoA + D-Glucosamine1-phosphate → CoA + H+ + N-Acetyl-D-glucosamine1-phosphate | cytosol_0 | 2.3.1.157 | Latilactobacillus_curvatus_ELA214002__testmultiplegenomes.RAST.CDS.997 and Latilactobacillus_curvatus_ELA214002__testmultiplegenomes.RAST.CDS.997 | -
UTP:N-acetyl-alpha-D-glucosamine-1-phosphate uridylyltransferase | UTP + N-Acetyl-D-glucosamine1-phosphate → PPi + UDP-N-acetylglucosamine | cytosol_0 | 2.7.7.23 | Latilactobacillus_curvatus_ELA214002__testmultiplegenomes.RAST.CDS.997 and Latilactobacillus_curvatus_ELA214002__testmultiplegenomes.RAST.CDS.997 | -
UDP-N-acetyl-D-glucosamine 2-epimerase | H2O + UDP-N-acetylglucosamine → UDP + N-Acetyl-D-mannosamine | cytosol_0 | 3.2.1.183, 5.1.3.14 | Latilactobacillus_curvatus_ELA214002__testmultiplegenomes.RAST.CDS.1692 or Latilactobacillus_curvatus_ELA214002__testmultiplegenomes.RAST.CDS.1691 | -
ATP:N-acyl-D-mannosamine 6-phosphotransferase | ATP + N-Acetyl-D-mannosamine → ADP + H+ + N-Acetylmannosamine 6-phosphate | cytosol_0 | 2.7.1.60 | Latilactobacillus_curvatus_ELA214002__testmultiplegenomes.RAST.CDS.1507 or Latilactobacillus_curvatus_ELA214002__testmultiplegenomes.RAST.CDS.1403 | -
UDP-N-acetyl-D-glucosamine 2-epimerase | UDP-N-acetylglucosamine ⇌ UDP-N-acetyl-D-mannosamine | cytosol_0 | 5.1.3.14 | Latilactobacillus_curvatus_ELA214002__testmultiplegenomes.RAST.CDS.1691 or Latilactobacillus_curvatus_ELA214002__testmultiplegenomes.RAST.CDS.1692 | -
Phosphoenolpyruvate UDP N acetyl D glucosamine 1 carboxyvinyl transferase | UDP-N-acetylglucosamine + Phosphoenolpyruvate → Phosphate + UDP-N-acetylglucosamine enolpyruvate | cytosol_0 | 2.5.1.7 | Latilactobacillus_curvatus_ELA214002__testmultiplegenomes.RAST.CDS.590 or Latilactobacillus_curvatus_ELA214002__testmultiplegenomes.RAST.CDS.1401 | -

Subsystem: Amino sugar and nucleotide sugar metabolism